Path2Models BMID000000140273: Primary bile acid biosynthesis
Organism: Bacillus amyloliquefaciens TA208
2 reactions and 1 gene.
The model assigns no subsystems; reactions are grouped by the KEGG pathway of their KEGG reaction, so a group may be only a fragment of its pathway. Arrows are two-way because the pipeline did not curate directions.

1. Glycocholate amidohydrolase, EC 3.5.1.24
   glycocholate + H2O <-> glycine + cholate  (intracellular)
   Genes: BAMTA208_19605

2. Taurocholate amidohydrolase, EC 3.5.1.24
   H2O + Taurocholate <-> taurine + cholate  (intracellular)
   Genes: BAMTA208_19605